Cardiolipin Biosynthesis CL(14:0/a-15:0/i-17:0/i-21:0) (SMP0202654, PW204347)

Organism: Homo sapiens
Category: Metabolite Pathway / Metabolic

Summary
Cardiolipin (CL) is an important component of the inner mitochondrial membrane where it constitutes about 20% of the total lipid composition. It is essential for the optimal function of numerous enzymes that are involved in mitochondrial energy metabolism (Wikipedia). Cardiolipin biosynthesis occurs mainly in the mitochondria, but there also exists an alternative synthesis route for CDP-diacylglycerol that takes place in the endoplasmic reticulum. This second route may supplement this pathway. All membrane-localized enzymes are coloured dark green in the image. First, dihydroxyacetone phosphate (or glycerone phosphate) from glycolysis is used by the cytosolic enzyme glycerol-3-phosphate dehydrogenase [NAD(+)] to synthesize sn-glycerol 3-phosphate. Second, the mitochondrial outer membrane enzyme glycerol-3-phosphate acyltransferase esterifies an acyl-group to the sn-1 position of sn-glycerol 3-phosphate to form 1-acyl-sn-glycerol 3-phosphate (lysophosphatidic acid or LPA). Third, the enzyme 1-acyl-sn-glycerol-3-phosphate acyltransferase converts LPA into phosphatidic acid (PA or 1,2-diacyl-sn-glycerol 3-phosphate) by esterifying an acyl-group to the sn-2 position of the glycerol backbone. PA is then transferred to the inner mitochondrial membrane to continue cardiolipin synthesis. Fourth, magnesium-dependent phosphatidate cytidylyltransferase catalyzes the conversion of PA into CDP-diacylglycerol. Fifth, CDP-diacylglycerol--glycerol-3-phosphate 3-phosphatidyltransferase synthesizes phosphatidylglycerophosphate (PGP). Sixth, phosphatidylglycerophosphatase and protein-tyrosine phosphatase dephosphorylates PGP to form phosphatidylglycerol (PG). Last, cardiolipin synthase catalyzes the synthesis of cardiolipin by transferring a phosphatidyl group from a second CDP-diacylglycerol to PG. It requires a divalent metal cation cofactor.

Reactions among these elements
1. Dihydroxyacetone phosphate + NADH => Glycerol 3-phosphate + NAD; catalyst: Glycerol-3-phosphate dehydrogenase [NAD(+)], cytoplasmic (GPD1)
2. Tetradecanoyl-CoA  + Glycerol 3-phosphate => Coenzyme A + LysoPA(14:0/0:0); catalyst: Glycerol-3-phosphate acyltransferase (GPAM), glycerol-3-phosphate acyltransferase

Proteins
Glycerol-3-phosphate dehydrogenase [NAD(+)], cytoplasmic (GPD1, P21695); 1-Acyl-sn-glycerol-3-phosphate acyltransferase epsilon (AGPAT5, Q9NUQ2); Phosphatidate cytidylyltransferase 2 (CDS2, O95674); CDP-diacylglycerol--glycerol-3-phosphate 3-phosphatidyltransferase, mitochondrial (PGS1, Q32NB8); Phosphatidylglycerophosphatase and protein-tyrosine phosphatase 1 (PTPMT1, Q8WUK0); Cardiolipin synthase (CRLS1, Q9UJA2); Glycerol-3-phosphate acyltransferase

Genes in the diagram
GPAM

Metabolites
Anteisopentadecanoyl-CoA; CDP-DG(i-17:0/i-21:0); Coenzyme A; Cytidine monophosphate; Cytidine triphosphate; Dihydroxyacetone phosphate; Glycerol 3-phosphate; Hydrogen Ion; LysoPA(14:0/0:0); NAD; NADH; PG(16:0/16:0); Phosphate; Pyrophosphate; Tetradecanoyl-CoA ; Water

References
PMID 16678169, PMID 21173190, PMID 22409430, PMID 18238778, PMID 16460752, PMID 24549054, PMID 7772607, PMID 14702039, PMID 17974005